Glycerophospholipid metabolism in an organism or community that the file does not name (part 2 of 2)
Subsystem of E. coli iJR904 (bioasp/meneco-pp), a genome-scale metabolic model of an organism or community that the file does not name. It holds 177 reactions.
The model file names no subsystems; reactions are grouped by the subsystem or pathway that their identifiers have in BiGG, VMH, KEGG or MetaCyc, so a group may be only a fragment of its pathway.

reaction | equation | compartment | EC | gene rule | PMID
LPLIPAL2ATG161: Lysophospholipase L2 (acyltransferase, 2-acyl-glycerophosphoglycerol, n-C16:1) | 2-Acyl-sn-glycero-3-phosphoglycerol (n-C16:1) + Phosphatidylglycerol (dihexadec-9-enoyl, n-C16:1) => Acyl phosphatidylglycerol (n-C16:1) + Glycerophosphoglycerol | cytosol | - | - | -
GPDDA4: Glycerophosphodiester phosphodiesterase (Glycerophosphoglycerol) | Glycerophosphoglycerol + H2O => H+ + Glycerol 3-phosphate + Glycerol | cytosol | 3.1.4.46 | - | -
G3PAT180: Glycerol-3-phosphate acyltransferase (C18:0) | Glycerol 3-phosphate + Octadecanoyl-ACP (n-C18:0ACP) => 1-octadecanoyl-sn-glycerol 3-phosphate + ACP | cytosol | 2.3.1.15 | - | -
AGPAT180: 1-octadecanoyl-sn-glycerol 3-phosphate O-acyltransferase (n-C18:0) | 1-octadecanoyl-sn-glycerol 3-phosphate + Octadecanoyl-ACP (n-C18:0ACP) => ACP + 1,2-dioctadecanoyl-sn-glycerol 3-phosphate | cytosol | 2.3.1.51 | - | -
G3PAT181: Glycerol-3-phosphate acyltransferase (C18:1) | Glycerol 3-phosphate + Cis-octadec-11-enoyl-[acyl-carrier protein] (n-C18:1) => 1-octadec-11-enoyl-sn-glycerol 3-phosphate + ACP | cytosol | 2.3.1.15 | - | -
AGPAT181: 1-octadec-7-enoyl-sn-glycerol 3-phosphate O-acyltransferase (n-C18:1) | 1-octadec-11-enoyl-sn-glycerol 3-phosphate + Cis-octadec-11-enoyl-[acyl-carrier protein] (n-C18:1) => 1,2-dioctadec-11-enoyl-sn-glycerol 3-phosphate + ACP | cytosol | 2.3.1.51 | - | -
PGSA181: Phosphatidylglycerol synthase (n-C18:1) | CDP-1,2-dioctadec-11-enoylglycerol + Glycerol 3-phosphate => H+ + CMP C9H12N3O8P + Phosphatidylglycerophosphate (dioctadec-11-enoyl, n-C18:1) | cytosol | 2.7.8.5 | - | -
PGPP181: Phosphatidylglycerol phosphate phosphatase (n-C18:1) | H2O + Phosphatidylglycerophosphate (dioctadec-11-enoyl, n-C18:1) => Phosphate + Phosphatidylglycerol (dioctadec-11-enoyl, n-C18:1) | cytosol | 3.1.3.27 | - | -
LPLIPAL2ATE181: Lysophospholipase L2 (acyltransferase, 2-acyl-glycerophosphoethanolamine, n-C18:1) | 2-Acyl-sn-glycero-3-phosphoethanolamine (n-C18:1) + Phosphatidylglycerol (dioctadec-11-enoyl, n-C18:1) => Sn-Glycero-3-phosphoethanolamine + Acyl phosphatidylglycerol (n-C18:1) | cytosol | - | - | -
LPLIPAL2ATG181: Lysophospholipase L2 (acyltransferase, 2-acyl-glycerophosphoglycerol, n-C18:1) | 2-Acyl-sn-glycero-3-phosphoglycerol (n-C18:1) + Phosphatidylglycerol (dioctadec-11-enoyl, n-C18:1) => Glycerophosphoglycerol + Acyl phosphatidylglycerol (n-C18:1) | cytosol | - | - | -
PSSA161: Phosphatidylserine syntase (n-C16:1) | CDP-1,2-dihexadec-9-enoylglycerol + ser-L => H+ + Phosphatidylserine (dihexadec-9-enoyl, n-C16:1) + CMP C9H12N3O8P | cytosol | 2.7.8.8 | - | -
PSD161: Phosphatidylserine decarboxylase (n-C16:1) | H+ + Phosphatidylserine (dihexadec-9-enoyl, n-C16:1) => CO2 + Phosphatidylethanolamine (dihexadec-9enoyl, n-C16:1) | cytosol | 4.1.1.65 | - | -
CFAS160E: Cyclopropane fatty acid synthase (Phosphatidylethanolamine, n-C16:0) | 2 S-Adenosyl-L-methionine + Phosphatidylethanolamine (dihexadec-9enoyl, n-C16:1) => 2 H+ + Cyclopropane phosphatidylethanolamine (dihexadec-9,10-cyclo-anoyl, n-C16:0 cyclo) + 2 S-Adenosyl-L-homocysteine | cytosol | 2.1.1.79 | - | -
LPLIPAL2ATG120: Lysophospholipase L2 (acyltransferase, 2-acyl-glycerophosphoglycerol, n-C12:0) | 2-Acyl-sn-glycero-3-phosphoglycerol (n-C12:0) + Phosphatidylglycerol (didodecanoyl, n-C12:0) => Glycerophosphoglycerol + Acyl phosphatidylglycerol (n-C12:0) | cytosol | - | - | -
PAPA120: Phosphatidate phosphatase (n-C12:0) | H2O + 1,2-didodecanoyl-sn-glycerol 3-phosphate => 1,2-Diacyl-sn-glycerol (didodecanoyl, n-C12:0) + Phosphate | cytosol | - | - | -
DAGK120: Diacylglycerol kinase (n-C12:0) | 1,2-Diacyl-sn-glycerol (didodecanoyl, n-C12:0) + ATP C10H12N5O13P3 => ADP C10H12N5O10P2 + H+ + 1,2-didodecanoyl-sn-glycerol 3-phosphate | cytosol | - | - | -
LPLIPAL1A120pp: Lysophospholipase L1 (2-acylglycerophosphotidate, n-C12:0) (periplasm) | 1-dodecanoyl-sn-glycerol 3-phosphate + H2O => Glycerol 3-phosphate + Dodecanoate (n-C12:0) + H+ | periplasm | 3.1.1.5 | - | -
LPLIPAL1A141pp: Lysophospholipase L1 (2-acylglycerophosphotidate, n-C14:1) (periplasm) | 1-tetradec-7-enoyl-sn-glycerol 3-phosphate + H2O => Glycerol 3-phosphate + Tetradecenoate (n-C14:1) + H+ | periplasm | 3.1.1.5 | - | -
LPLIPAL1A161pp: Lysophospholipase L1 (2-acylglycerophosphotidate, n-C16:1) (periplasm) | 1-hexadec-9-enoyl-sn-glycerol 3-phosphate + H2O => Glycerol 3-phosphate + Hexadecenoate (n-C16:1) + H+ | periplasm | - | - | -
LPLIPAL1E120pp: Lysophospholipase L1 (2-acylglycerophosphoethanolamine, n-C12:0) (periplasm) | 1-Acyl-sn-glycero-3-phosphoethanolamine (n-C12:0) + H2O => Dodecanoate (n-C12:0) + H+ + Sn-Glycero-3-phosphoethanolamine | periplasm | - | - | -
GPDDA2pp: Glycerophosphodiester phosphodiesterase (Glycerophosphoethanolamine) | Sn-Glycero-3-phosphoethanolamine + H2O => Ethanolamine + Glycerol 3-phosphate + H+ | periplasm | 3.1.4.2, 3.1.4.46 | - | -
LPLIPAL1E141pp: Lysophospholipase L1 (2-acylglycerophosphoethanolamine, n-C14:1) (periplasm) | 1-Acyl-sn-glycero-3-phosphoethanolamine (n-C14:1) + H2O => Tetradecenoate (n-C14:1) + H+ + Sn-Glycero-3-phosphoethanolamine | periplasm | - | - | -
LPLIPAL1E180pp: Lysophospholipase L1 (2-acylglycerophosphoethanolamine, n-C18:0) (periplasm) | 1-Acyl-sn-glycero-3-phosphoethanolamine (n-C18:0) + H2O => Octadecanoate (n-C18:0) + H+ + Sn-Glycero-3-phosphoethanolamine | periplasm | - | - | -
LPLIPAL1G120pp: Lysophospholipase L1 (2-acylglycerophosphoglycerol, n-C12:0) (periplasm) | 1-Acyl-sn-glycero-3-phosphoglycerol (n-C12:0) + H2O => Dodecanoate (n-C12:0) + H+ + Glycerophosphoglycerol | periplasm | - | - | -
LPLIPAL2A120: Lysophospholipase L2 (2-acylglycerophosphotidate, n-C12:0) | 2-dodecanoyl-sn-glycerol 3-phosphate + H2O => Dodecanoate (n-C12:0) + 2 H+ + Glycerol 3-phosphate | cytosol | 3.1.1.5 | - | -
2AGPEAT120: 2-acyl-glycerophospho-ethanolamine acyltransferase (n-C12:0) | 2-Acyl-sn-glycero-3-phosphoethanolamine (n-C12:0) + ATP C10H12N5O13P3 + Dodecanoate (n-C12:0) => Diphosphate + AMP C10H12N5O7P + Phosphatidylethanolamine (didodecanoyl, n-C12:0) | cytosol | - | - | -
2AGPGAT120: 2-acyl-glycerophospho-glycerol acyltransferase (n-C12:0) | 2-Acyl-sn-glycero-3-phosphoglycerol (n-C12:0) + ATP C10H12N5O13P3 + Dodecanoate (n-C12:0) => Phosphatidylglycerol (didodecanoyl, n-C12:0) + Diphosphate + AMP C10H12N5O7P | cytosol | - | - | -
LPLIPAL2A140: Lysophospholipase L2 (2-acylglycerophosphotidate, n-C14:0) | 2-tetradecanoyl-sn-glycerol 3-phosphate + H2O => 2 H+ + Tetradecanoate (n-C14:0) + Glycerol 3-phosphate | cytosol | 3.1.1.5 | - | -
2AGPEAT140: 2-acyl-glycerophospho-ethanolamine acyltransferase (n-C14:0) | 2-Acyl-sn-glycero-3-phosphoethanolamine (n-C14:0) + ATP C10H12N5O13P3 + Tetradecanoate (n-C14:0) => Phosphatidylethanolamine (ditetradecanoyl, n-C14:0) + Diphosphate + AMP C10H12N5O7P | cytosol | - | - | -
2AGPGAT140: 2-acyl-glycerophospho-glycerol acyltransferase (n-C14:0) | 2-Acyl-sn-glycero-3-phosphoglycerol (n-C14:0) + ATP C10H12N5O13P3 + Tetradecanoate (n-C14:0) => Diphosphate + AMP C10H12N5O7P + Phosphatidylglycerol (ditetradecanoyl, n-C14:0) | cytosol | - | - | -
LPLIPAL2ATG140: Lysophospholipase L2 (acyltransferase, 2-acyl-glycerophosphoglycerol, n-C14:0) | 2-Acyl-sn-glycero-3-phosphoglycerol (n-C14:0) + Phosphatidylglycerol (ditetradecanoyl, n-C14:0) => Glycerophosphoglycerol + Acyl phosphatidylglycerol (n-C14:0) | cytosol | - | - | -
LPLIPAL2A141: Lysophospholipase L2 (2-acylglycerophosphotidate, n-C14:1) | 2-tetradec-7-enoyl-sn-glycerol 3-phosphate + H2O => 2 H+ + Tetradecenoate (n-C14:1) + Glycerol 3-phosphate | cytosol | 3.1.1.5 | - | -
2AGPEAT141: 2-acyl-glycerophospho-ethanolamine acyltransferase (n-C14:1) | 2-Acyl-sn-glycero-3-phosphoethanolamine (n-C14:1) + ATP C10H12N5O13P3 + Tetradecenoate (n-C14:1) => Diphosphate + AMP C10H12N5O7P + Phosphatidylethanolamine (ditetradec-7-enoyl, n-C14:1) | cytosol | - | - | -
2AGPGAT141: 2-acyl-glycerophospho-glycerol acyltransferase (n-C14:1) | 2-Acyl-sn-glycero-3-phosphoglycerol (n-C14:1) + ATP C10H12N5O13P3 + Tetradecenoate (n-C14:1) => Diphosphate + AMP C10H12N5O7P + Phosphatidylglycerol (ditetradec-7-enoyl, n-C14:1) | cytosol | - | - | -
LPLIPAL2ATE141: Lysophospholipase L2 (acyltransferase, 2-acyl-glycerophosphoethanolamine, n-C14:1) | 2-Acyl-sn-glycero-3-phosphoethanolamine (n-C14:1) + Phosphatidylglycerol (ditetradec-7-enoyl, n-C14:1) => Sn-Glycero-3-phosphoethanolamine + Acyl phosphatidylglycerol (n-C14:1) | cytosol | - | - | -
LPLIPAL2ATG141: Lysophospholipase L2 (acyltransferase, 2-acyl-glycerophosphoglycerol, n-C14:1) | 2-Acyl-sn-glycero-3-phosphoglycerol (n-C14:1) + Phosphatidylglycerol (ditetradec-7-enoyl, n-C14:1) => Glycerophosphoglycerol + Acyl phosphatidylglycerol (n-C14:1) | cytosol | - | - | -
LPLIPAL2A160: Lysophospholipase L2 (2-acylglycerophosphotidate, n-C16:0) | 2-hexadecanoyl-sn-glycerol 3-phosphate + H2O => 2 H+ + Hexadecanoate (n-C16:0) + Glycerol 3-phosphate | cytosol | 3.1.1.5 | - | -
2AGPEAT160: 2-acyl-glycerophospho-ethanolamine acyltransferase (n-C16:0) | 2-Acyl-sn-glycero-3-phosphoethanolamine (n-C16:0) + ATP C10H12N5O13P3 + Hexadecanoate (n-C16:0) => Phosphatidylethanolamine (dihexadecanoyl, n-C16:0) + Diphosphate + AMP C10H12N5O7P | cytosol | 2.3.1.40 | - | -
2AGPGAT160: 2-acyl-glycerophospho-glycerol acyltransferase (n-C16:0) | 2-Acyl-sn-glycero-3-phosphoglycerol (n-C16:0) + ATP C10H12N5O13P3 + Hexadecanoate (n-C16:0) => Phosphatidylglycerol (dihexadecanoyl, n-C16:0) + Diphosphate + AMP C10H12N5O7P | cytosol | - | - | -
LPLIPAL2A161: Lysophospholipase L2 (2-acylglycerophosphotidate, n-C16:1) | 2-hexadec-9-enoyl-sn-glycerol 3-phosphate + H2O => 2 H+ + Hexadecenoate (n-C16:1) + Glycerol 3-phosphate | cytosol | - | - | -
2AGPEAT161: 2-acyl-glycerophospho-ethanolamine acyltransferase (n-C16:1) | 2-Acyl-sn-glycero-3-phosphoethanolamine (n-C16:1) + ATP C10H12N5O13P3 + Hexadecenoate (n-C16:1) => Phosphatidylethanolamine (dihexadec-9enoyl, n-C16:1) + Diphosphate + AMP C10H12N5O7P | cytosol | - | - | -
2AGPGAT161: 2-acyl-glycerophospho-glycerol acyltransferase (n-C16:1) | 2-Acyl-sn-glycero-3-phosphoglycerol (n-C16:1) + ATP C10H12N5O13P3 + Hexadecenoate (n-C16:1) => Diphosphate + AMP C10H12N5O7P + Phosphatidylglycerol (dihexadec-9-enoyl, n-C16:1) | cytosol | - | - | -
LPLIPAL2A180: Lysophospholipase L2 (2-acylglycerophosphotidate, n-C18:0) | 2-octadecanoyl-sn-glycerol 3-phosphate + H2O => 2 H+ + Octadecanoate (n-C18:0) + Glycerol 3-phosphate | cytosol | 3.1.1.5 | - | -
2AGPEAT180: 2-acyl-glycerophospho-ethanolamine acyltransferase (n-C18:0) | 2-Acyl-sn-glycero-3-phosphoethanolamine (n-C18:0) + ATP C10H12N5O13P3 + Octadecanoate (n-C18:0) => Phosphatidylethanolamine (dioctadecanoyl, n-C18:0) + Diphosphate + AMP C10H12N5O7P | cytosol | 2.3.1.40 | - | -
LPLIPAL2A181: Lysophospholipase L2 (2-acylglycerophosphotidate, n-C18:1) | 2-octadec-11-enoyl-sn-glycerol 3-phosphate + H2O => 2 H+ + Octadecenoate (n-C18:1) + Glycerol 3-phosphate | cytosol | - | - | -
LPLIPAL2ATG180: Lysophospholipase L2 (acyltransferase, 2-acyl-glycerophosphoglycerol, n-C18:0) | 2-Acyl-sn-glycero-3-phosphoglycerol (n-C18:0) + Phosphatidylglycerol (dioctadecanoyl, n-C18:0) => Glycerophosphoglycerol + Acyl phosphatidylglycerol (n-C18:0) | cytosol | - | - | -
LPLIPAL2E120: Lysophospholipase L2 (2-acylglycerophosphoethanolamine, n-C12:0) | 2-Acyl-sn-glycero-3-phosphoethanolamine (n-C12:0) + H2O => Sn-Glycero-3-phosphoethanolamine + Dodecanoate (n-C12:0) + H+ | cytosol | - | - | -
LPLIPAL2E140: Lysophospholipase L2 (2-acylglycerophosphoethanolamine, n-C14:0) | 2-Acyl-sn-glycero-3-phosphoethanolamine (n-C14:0) + H2O => Sn-Glycero-3-phosphoethanolamine + H+ + Tetradecanoate (n-C14:0) | cytosol | - | - | -
LPLIPAL2E141: Lysophospholipase L2 (2-acylglycerophosphoethanolamine, n-C14:1) | 2-Acyl-sn-glycero-3-phosphoethanolamine (n-C14:1) + H2O => Sn-Glycero-3-phosphoethanolamine + H+ + Tetradecenoate (n-C14:1) | cytosol | - | - | -
LPLIPAL2E180: Lysophospholipase L2 (2-acylglycerophosphoethanolamine, n-C18:0) | 2-Acyl-sn-glycero-3-phosphoethanolamine (n-C18:0) + H2O => Sn-Glycero-3-phosphoethanolamine + H+ + Octadecanoate (n-C18:0) | cytosol | 3.1.1.5 | - | -
LPLIPAL2G120: Lysophospholipase L2 (2-acylglycerophosphoglycerol, n-C12:0) | 2-Acyl-sn-glycero-3-phosphoglycerol (n-C12:0) + H2O => Dodecanoate (n-C12:0) + H+ + Glycerophosphoglycerol | cytosol | - | - | -
LPLIPAL2G140: Lysophospholipase L2 (2-acylglycerophosphoglycerol, n-C14:0) | 2-Acyl-sn-glycero-3-phosphoglycerol (n-C14:0) + H2O => H+ + Glycerophosphoglycerol + Tetradecanoate (n-C14:0) | cytosol | - | - | -
LPLIPAL2G141: Lysophospholipase L2 (2-acylglycerophosphoglycerol, n-C14:1) | 2-Acyl-sn-glycero-3-phosphoglycerol (n-C14:1) + H2O => H+ + Glycerophosphoglycerol + Tetradecenoate (n-C14:1) | cytosol | - | - | -
LPLIPAL2G161: Lysophospholipase L2 (2-acylglycerophosphoglycerol, n-C16:1) | 2-Acyl-sn-glycero-3-phosphoglycerol (n-C16:1) + H2O => H+ + Hexadecenoate (n-C16:1) + Glycerophosphoglycerol | cytosol | - | - | -
LPLIPAL2G180: Lysophospholipase L2 (2-acylglycerophosphoglycerol, n-C18:0) | 2-Acyl-sn-glycero-3-phosphoglycerol (n-C18:0) + H2O => H+ + Octadecanoate (n-C18:0) + Glycerophosphoglycerol | cytosol | - | - | -
LPLIPAL2G181: Lysophospholipase L2 (2-acylglycerophosphoglycerol, n-C18:1) | 2-Acyl-sn-glycero-3-phosphoglycerol (n-C18:1) + H2O => H+ + Glycerophosphoglycerol + Octadecenoate (n-C18:1) | cytosol | - | - | -
PAPA161pp: Phosphatidate phosphatase (periplasmic, n-C16:1) | H2O + 1,2-dihexadec-9-enoyl-sn-glycerol 3-phosphate => Phosphate + 1,2-Diacyl-sn-glycerol (dihexadec-9-enoyl, n-C16:1) | periplasm | - | - | -
PGPP120pp: Phosphatidylglycerol phosphate phosphatase (periplasm, n-C14:0) | H2O + Phosphatidylglycerophosphate (didodecanoyl, n-C12:0) => Phosphatidylglycerol (didodecanoyl, n-C12:0) + Phosphate | periplasm | 3.1.3.27 | - | -
PGPP140pp: Phosphatidylglycerol phosphate phosphatase (periplasm, n-C14:0) | H2O + Phosphatidylglycerophosphate (ditetradecanoyl, n-C14:0) => Phosphatidylglycerol (ditetradecanoyl, n-C14:0) + Phosphate | periplasm | - | - | -
PGPP141: Phosphatidylglycerol phosphate phosphatase (n-C14:1) | H2O + Phosphatidylglycerophosphate (ditetradec-7-enoyl, n-C14:1) => Phosphate + Phosphatidylglycerol (ditetradec-7-enoyl, n-C14:1) | cytosol | - | - | -
PGPP141pp: Phosphatidylglycerol phosphate phosphatase (periplasm, n-C14:1) | H2O + Phosphatidylglycerophosphate (ditetradec-7-enoyl, n-C14:1) => Phosphatidylglycerol (ditetradec-7-enoyl, n-C14:1) + Phosphate | periplasm | - | - | -
PGPP160pp: Phosphatidylglycerol phosphate phosphatase (periplasm, n-C16:0) | H2O + Phosphatidylglycerophosphate (dihexadecanoyl, n-C16:0) => Phosphate + Phosphatidylglycerol (dihexadecanoyl, n-C16:0) | periplasm | 3.1.3.27 | - | -
PGPP161pp: Phosphatidylglycerol phosphate phosphatase (periplasm, n-C16:1) | H2O + Phosphatidylglycerophosphate (dihexadec-9-enoyl, n-C16:1) => Phosphatidylglycerol (dihexadec-9-enoyl, n-C16:1) + Phosphate | periplasm | 3.1.3.27 | - | -
PLIPA2G161pp: Phospholipase A2 (phosphatidylglycerol, n-C16:1) (periplasm) | H2O + Phosphatidylglycerol (dihexadec-9-enoyl, n-C16:1) => 1-Acyl-sn-glycero-3-phosphoglycerol (n-C16:1) + Hexadecenoate (n-C16:1) + H+ | periplasm | - | - | -
LPLIPAL1G161pp: Lysophospholipase L1 (2-acylglycerophosphoglycerol, n-C16:1) (periplasm) | 1-Acyl-sn-glycero-3-phosphoglycerol (n-C16:1) + H2O => Hexadecenoate (n-C16:1) + H+ + Glycerophosphoglycerol | periplasm | - | - | -
PGPP180pp: Phosphatidylglycerol phosphate phosphatase (periplasm, n-C18:0) | H2O + Phosphatidylglycerophosphate (dioctadecanoyl, n-C18:0) => Phosphate + Phosphatidylglycerol (dioctadecanoyl, n-C18:0) | periplasm | 3.1.3.27 | - | -
PLIPA1A161pp: Phospholipase A1 (phosphatidate, n-C16:1) (periplasm) | H2O + 1,2-dihexadec-9-enoyl-sn-glycerol 3-phosphate => Hexadecenoate (n-C16:1) + 2-hexadec-9-enoyl-sn-glycerol 3-phosphate | periplasm | - | - | -
PLIPA1E120pp: Phospholipase A1 (phosphatidylethanolamine, n-C12:0) (periplasm) | H2O + Phosphatidylethanolamine (didodecanoyl, n-C12:0) => Dodecanoate (n-C12:0) + 2-Acyl-sn-glycero-3-phosphoethanolamine (n-C12:0) + H+ | periplasm | - | - | -
PLIPA1E160pp: Phospholipase A1 (phosphatidylethanolamine, n-C16:0) (periplasm) | H2O + Phosphatidylethanolamine (dihexadecanoyl, n-C16:0) => 2-Acyl-sn-glycero-3-phosphoethanolamine (n-C16:0) + Hexadecanoate (n-C16:0) + H+ | periplasm | 3.1.1.32 | - | -
PLIPA1E161pp: Phospholipase A1 (phosphatidylethanolamine, n-C16:1) (periplasm) | H2O + Phosphatidylethanolamine (dihexadec-9enoyl, n-C16:1) => 2-Acyl-sn-glycero-3-phosphoethanolamine (n-C16:1) + Hexadecenoate (n-C16:1) + H+ | periplasm | - | - | -
PLIPA1E180pp: Phospholipase A1 (phosphatidylethanolamine, n-C18:0) (periplasm) | H2O + Phosphatidylethanolamine (dioctadecanoyl, n-C18:0) => 2-Acyl-sn-glycero-3-phosphoethanolamine (n-C18:0) + Octadecanoate (n-C18:0) + H+ | periplasm | 3.1.1.32 | - | -
PLIPA2E140pp: Phospholipase A2 (phosphatidylethanolamine, n-C14:0) (periplasm) | H2O + Phosphatidylethanolamine (ditetradecanoyl, n-C14:0) => Tetradecanoate (n-C14:0) + 1-Acyl-sn-glycero-3-phosphoethanolamine (n-C14:0) + H+ | periplasm | - | - | -
LPLIPAL1E140pp: Lysophospholipase L1 (2-acylglycerophosphoethanolamine, n-C14:0) (periplasm) | 1-Acyl-sn-glycero-3-phosphoethanolamine (n-C14:0) + H2O => Tetradecanoate (n-C14:0) + H+ + Sn-Glycero-3-phosphoethanolamine | periplasm | - | - | -
PLIPA2E160pp: Phospholipase A2 (phosphatidylethanolamine, n-C16:0) (periplasm) | H2O + Phosphatidylethanolamine (dihexadecanoyl, n-C16:0) => Hexadecanoate (n-C16:0) + 1-Acyl-sn-glycero-3-phosphoethanolamine (n-C16:0) + H+ | periplasm | - | - | -
LPLIPAL1E160pp: Lysophospholipase L1 (2-acylglycerophosphoethanolamine, n-C16:0) (periplasm) | 1-Acyl-sn-glycero-3-phosphoethanolamine (n-C16:0) + H2O => Hexadecanoate (n-C16:0) + H+ + Sn-Glycero-3-phosphoethanolamine | periplasm | - | - | -
PLIPA2E161pp: Phospholipase A2 (phosphatidylethanolamine, n-C16:1) (periplasm) | H2O + Phosphatidylethanolamine (dihexadec-9enoyl, n-C16:1) => 1-Acyl-sn-glycero-3-phosphoethanolamine (n-C16:1) + Hexadecenoate (n-C16:1) + H+ | periplasm | - | - | -
LPLIPAL1E161pp: Lysophospholipase L1 (2-acylglycerophosphoethanolamine, n-C16:1) (periplasm) | 1-Acyl-sn-glycero-3-phosphoethanolamine (n-C16:1) + H2O => Hexadecenoate (n-C16:1) + H+ + Sn-Glycero-3-phosphoethanolamine | periplasm | - | - | -
PSD120: Phosphatidylserine decarboxylase (n-C12:0) | H+ + Phosphatidylserine (didodecanoyl, n-C12:0) => CO2 + Phosphatidylethanolamine (didodecanoyl, n-C12:0) | cytosol | 4.1.1.65 | - | -
PSSA141: Phosphatidylserine syntase (n-C14:1) | CDP-1,2-ditetradec-7-enoylglycerol + ser-L => H+ + Phosphatidylserine (ditetradec-7-enoyl, n-C14:1) + CMP C9H12N3O8P | cytosol | - | - | -
PSD141: Phosphatidylserine decarboxylase (n-C14:1) | H+ + Phosphatidylserine (ditetradec-7-enoyl, n-C14:1) => CO2 + Phosphatidylethanolamine (ditetradec-7-enoyl, n-C14:1) | cytosol | - | - | -
PSSA181: Phosphatidylserine syntase (n-C18:1) | CDP-1,2-dioctadec-11-enoylglycerol + ser-L => H+ + Phosphatidylserine (dioctadec-11-enoyl, n-C18:1) + CMP C9H12N3O8P | cytosol | 2.7.8.8 | - | -
PSD181: Phosphatidylserine decarboxylase (n-C18:1) | H+ + Phosphatidylserine (dioctadec-11-enoyl, n-C18:1) => CO2 + Phosphatidylethanolamine (dioctadec-11-enoyl, n-C18:1) | cytosol | 4.1.1.65 | - | -
CFAS180E: Cyclopropane fatty acid synthase (Phosphatidylethanolamine, n-C18:0) | 2 S-Adenosyl-L-methionine + Phosphatidylethanolamine (dioctadec-11-enoyl, n-C18:1) => Cyclopropane phosphatidylethanolamine (dioctadec-11,12-cyclo-anoyl, n-C18:0 cyclo) + 2 H+ + 2 S-Adenosyl-L-homocysteine | cytosol | 2.1.1.79 | - | -